Rhodopseudomonas palustris CGA009 SEED model (ModelSEED/ProjectNotebooks): Polyamine Metabolism
Organism: Rhodopseudomonas palustris CGA009
3 reactions and 3 genes.

1. L-Arginine carboxy-lyase (rxn00405), EC 4.1.1.19
   L-Arginine + H+ → CO2 + Agmatine  (cytosol)
   Genes: peg.867

2. L-Ornithine carboxy-lyase (rxn00470), EC 4.1.1.17
   Ornithine + H+ → CO2 + Putrescine  (cytosol)
   Genes: peg.2039 or peg.867

3. Methylthioadenosine methylthioribohydrolase (rxn01021), EC 3.2.2.9
   H2O + 5-Methylthioadenosine ⇌ Adenine + 5-Methylthio-D-ribose  (cytosol)
   Genes: peg.3719